Alanine and Aspartate Metabolism in an organism or community that the file does not name
Subsystem of SRR9220207.asm1 (Gibbons-Lab/2021_microbiome_course_data), a genome-scale metabolic model of an organism or community that the file does not name. It holds 9 reactions and 15 genes.
The model file names no subsystems; reactions are grouped by the subsystem or pathway that their identifiers have in BiGG, VMH, KEGG or MetaCyc, so a group may be only a fragment of its pathway.

1. Alanine racemase (ALAR), EC 5.1.1.1
   L-Alanine <-> D-Alanine  (cytosol)
   Genes: k141_110_53 or k141_95_7

2. L-alanine transaminase (ALATA_L), EC 2.6.1.2
   2-Oxoglutarate + L-Alanine <-> L-Glutamate + Pyruvate  (cytosol)
   Genes: k141_111_52 or k141_113_15 or k141_140_96 or k141_5_29

3. Aspartate transaminase (ASPTA), EC 2.6.1.1
   2-Oxoglutarate + L-Aspartate <-> L-Glutamate + Oxaloacetate  (cytosol)
   Genes: k141_111_52 or k141_113_15 or k141_119_65 or k141_140_57 or k141_140_96 or k141_5_29 or k141_98_16

4. L-asparaginase (ASNNpp), EC 3.5.1.1, 3.5.1.38, 3.5.5.4
   L-Asparagine + H2O -> L-Aspartate + Ammonium  (periplasm)
   Genes: k141_22_8

5. Aspartate racemase (ASPR), EC 5.1.1.13
   D-Aspartate <-> L-Aspartate  (cytosol)
   Genes: k141_13_21

6. Asparagine synthase (glutamine-hydrolysing) (ASNS1), EC 6.3.5.4
   L-Aspartate + ATP + L-Glutamine + H2O -> AMP + L-Asparagine + L-Glutamate + H+ + Diphosphate  (cytosol)
   Genes: k141_111_50 or k141_114_13

7. L-asparaginase (ASNN), EC 3.5.1.1, 3.5.1.38, 3.5.5.4
   L-Asparagine + H2O -> L-Aspartate + Ammonium  (cytosol)
   Genes: k141_111_50 or k141_114_13 or k141_22_8

8. Asparagine synthetase (ASNS2), EC 6.3.1.1, 6.3.5.4
   L-Aspartate + ATP + Ammonium -> AMP + L-Asparagine + H+ + Diphosphate  (cytosol)
   Genes: k141_114_13 or k141_22_8

9. L-aspartate oxidase (ASPO1), EC 1.4.3.16, 1.4.3.2
   L-Aspartate + H2O + O2 -> Hydrogen peroxide + Ammonium + Oxaloacetate  (cytosol)
   Genes: k141_111_39 or k141_26_6

Genes: k141_110_53, k141_95_7, k141_111_52, k141_113_15, k141_140_96, k141_5_29, k141_111_50, k141_114_13, k141_22_8, k141_111_39, k141_26_6, k141_13_21, k141_119_65, k141_140_57, k141_98_16